One subsystem of EL (cumbof/muODE), a genome-scale metabolic model of an organism or community that the file does not name: 8 reactions and 6 genes.

- Phosphoenolpyruvate + UDP-N-acetylglucosamine => Phosphate + UDP-N-acetylglucosamine enolpyruvate in the cytosol. Phosphoenolpyruvate:UDP-N-acetyl-D-glucosamine 1-carboxyvinyl-transferase (EC 2.5.1.7), encoded by CP001726_1_1104.
- H+ + NADH + UDP-N-acetylglucosamine enolpyruvate => NAD + UDP-MurNAc in the cytosol. UDP-N-acetylmuramate:NADP+ oxidoreductase (EC 1.3.1.98), encoded by CP001726_1_1435 or CP001726_1_2088.
- ATP + L-Alanine + UDP-MurNAc => H+ + ADP + Phosphate + UDP-N-acetylmuramoyl-L-alanine in the cytosol. UDP-N-acetylmuramate:L-alanine ligase (ADP-forming) (EC 6.3.2.8), encoded by CP001726_1_2089.
- H+ + NADPH + UDP-N-acetylglucosamine enolpyruvate => NADP + UDP-MurNAc in the cytosol. UDP-N-acetylmuramate:NADP+ oxidoreductase (EC 1.3.1.98), encoded by CP001726_1_1435 or CP001726_1_2088.
- ATP + 2 D-Alanine => H+ + ADP + Phosphate + Ala-Ala in the cytosol. D-AlanineD-Alanine ligase (ADP-forming) (EC 6.3.2.4), encoded by CP001726_1_3108.
- ATP + Ala-Ala + UDP-N-acetylmuramoyl-L-alanyl-D-glutamyl-L-lysine => H+ + ADP + Phosphate + UDP-N-acetylmuramoyl-L-alanyl-D-glutamyl-L-lysyl-D-alanyl-D-alanine in the cytosol. UDP-N-acetylmuramoyl-L-alanyl-D-glutamyl-L-lysine:alanyl-D-alanine ligase (ADP-forming) (EC 6.3.2.10), no gene assigned.
- ATP + Ala-Ala + UDP-N-acetylmuramoyl-L-alanyl-D-gamma-glutamyl-meso-2-6-diaminopimelate => H+ + ADP + Phosphate + UDP-N-acetylmuramoyl-L-alanyl-D-glutamyl-6-carboxy-L-lysyl-D-alanyl- D-alanine in the cytosol. UDP-N-acetylmuramoyl-L-alanyl-D-glutamyl-meso-2,6-diaminoheptanedioate:D-alanyl-D-alanine ligase(ADP-forming) (EC 6.3.2.10), no gene assigned.
- ATP + meso-2,6-Diaminopimelate + UDP-N-acetylmuramoyl-L-alanyl-D-glutamate => H+ + ADP + Phosphate + UDP-N-acetylmuramoyl-L-alanyl-D-gamma-glutamyl-meso-2-6-diaminopimelate in the cytosol. UDP-N-acetylmuramoyl-L-alanyl-D-glutamate:(L)-meso-2,6-diaminoheptanedioate gamma-ligase (ADP-forming) (EC 6.3.2.13), encoded by CP001726_1_2095.

Subsystem: UDP-N-acetylmuramoyl-pentapeptide biosynthesis III (meso-diaminopimelate containing)